Transport, extracellular in an organism or community that the file does not name
Subsystem of P3_G1 (Mvgnu/glyclact), a genome-scale metabolic model of an organism or community that the file does not name. It holds 17 reactions and 12 genes.
The model file names no subsystems; reactions are grouped by the subsystem or pathway that their identifiers have in BiGG, VMH, KEGG or MetaCyc, so a group may be only a fragment of its pathway.

1. Acetaldehyde reversible transport
   Acetaldehyde [extracellular space] ⇌ Acetaldehyde [cytosol]
   Genes: none (spontaneous)

2. N-acetyl-D-mannosamine transport via PTS
   N-Acetyl-D-mannosamine [extracellular space] + Phosphoenolpyruvate [cytosol] → N-Acetyl-D-mannosamine 6-phosphate [cytosol] + Pyruvate [cytosol]
   Genes: GNFGEFAM_00071 or GNFGEFAM_02349

3. 2 oxoglutarate reversible transport via symport
   2-Oxoglutarate [extracellular space] + H+ [extracellular space] → 2-Oxoglutarate [cytosol] + H+ [cytosol]
   Genes: GNFGEFAM_02904

4. Benzoate transport (diffusion)
   Benzoate [extracellular space] ⇌ Benzoate [cytosol]
   Genes: none (spontaneous)

5. L cysteine reversible transport via proton symport
   L-Cysteine [extracellular space] + H+ [extracellular space] → L-Cysteine [cytosol] + H+ [cytosol]
   Genes: GNFGEFAM_01032

6. Deoxyribose transport via ABC system
   ATP [cytosol] + Deoxyribose [extracellular space] + H2O [cytosol] → ADP [cytosol] + Deoxyribose [cytosol] + H+ [cytosol] + Phosphate [cytosol]
   Genes: GNFGEFAM_03689 and GNFGEFAM_04079 and GNFGEFAM_04080

7. Ethanolamine transport via diffusion  extracellular
   Ethanolamine [extracellular space] ⇌ Ethanolamine [cytosol]
   Genes: GNFGEFAM_01221

8. Iron  II  transport
   Fe2+ [extracellular space] → Fe2+ [cytosol]
   Genes: GNFGEFAM_03323 or GNFGEFAM_03461

9. Guanine transport
   Guanine [extracellular space] ⇌ Guanine [cytosol]
   Genes: GNFGEFAM_02208

10. H2O transport via diffusion
   H2O [extracellular space] ⇌ H2O [cytosol]
   Genes: none (spontaneous)

11. Phenylacetaldehyde transport  extracellular
   Phenylacetaldehyde [cytosol] ⇌ Phenylacetaldehyde [extracellular space]

12. Heme transport
   Protoheme [extracellular space] ⇌ Protoheme [cytosol]

13. Spermidine transport in via proton antiport
   H+ [extracellular space] + Spermidine [cytosol] → H+ [cytosol] + Spermidine [extracellular space]
   Genes: GNFGEFAM_02143

14. Thymine reversible transport via facilated diffusion
   Thymine [extracellular space] ⇌ Thymine [cytosol]
   Genes: GNFGEFAM_02208

15. Uracil transport via facilated diffusion
   Uracil [extracellular space] ⇌ Uracil [cytosol]
   Genes: GNFGEFAM_02208

16. D xylose reversible transport
   D-Xylose [extracellular space] ⇌ D-Xylose [cytosol]

17. Major Facilitator(MFS) TCDB:2.A.1.44.1
   L-Homoserine [extracellular space] ⇌ L-Homoserine [cytosol]